Peptidoglycan biosynthesis in Sideroxydans lithotrophicus ES-1
Subsystem of KBase model GCF_000025705.1, a genome-scale metabolic model of Sideroxydans lithotrophicus ES-1. It holds 7 reactions and 5 genes.
The model file names no subsystems; reactions are grouped by the subsystem or pathway that their identifiers have in BiGG, VMH, KEGG or MetaCyc, so a group may be only a fragment of its pathway.

1. Undecaprenyl-diphosphate phosphohydrolase, EC 3.6.1.27
   H2O + Bactoprenyl diphosphate => Phosphate + 2 H+ + Undecaprenylphosphate  (cytosol)
   Genes: SLIT_RS14570
   KEGG R05627

2. UDPMurAc(oyl-L-Ala-D-gamma-Glu-L-Lys-D-Ala-D-Ala):undecaprenyl-phosphate phospho-N-acetylmuramoyl-pentapeptide-transferase, EC 2.7.8.13
   Undecaprenylphosphate + UDPMurAc(oyl-L-Ala-D-gamma-Glu-L-Lys-D-Ala-D-Ala) <=> UMP + MurAc(oyl-L-Ala-D-gamma-Glu-L-Lys-D-Ala-D-Ala)-diphospho- undecaprenol  (cytosol)
   Genes: SLIT_RS13590
   KEGG R05629

3. UDP-N-acetylmuramoyl-L-alanyl-gamma-D-glutamyl-meso-2,6-diaminopimeloyl-D-alanyl-D-alanine:undecaprenyl-phosphate phospho-N-acetylmuramoyl-pentapeptide-transferase, EC 2.7.8.13
   Undecaprenylphosphate + UDP-N-acetylmuramoyl-L-alanyl-D-glutamyl-6-carboxy-L-lysyl-D-alanyl- D-alanine <=> UMP + Undecaprenyl-diphospho-N-acetylmuramoyl-L-alanyl-D-glutamyl-meso-2-6-diaminopimeloyl-D-alanyl-D-alanine  (cytosol)
   Genes: SLIT_RS13590
   KEGG R05630

4. UDP-N-acetyl-D-glucosamine:undecaprenyl-diphospho-N-acetylmuramoyl-L-alanyl-gamma-D-glutamyl-meso-2,6-diaminopimeloyl-D-alanyl-D-alanine 4-beta-N-acetylglucosaminlytransferase, EC 2.4.1.227
   UDP-N-acetylglucosamine + Undecaprenyl-diphospho-N-acetylmuramoyl-L-alanyl-D-glutamyl-meso-2-6-diaminopimeloyl-D-alanyl-D-alanine <=> UDP + Undecaprenyl-diphospho-N-acetylmuramoyl--N-acetylglucosamine-L-ala-D-glu-meso-2-6-diaminopimeloyl-D-ala-D-ala  (cytosol)
   Genes: SLIT_RS13575
   KEGG R05032

5. Undecaprenyl-diphospho-N-acetylmuramoyl-(N-acetylglucosamine)-, EC 6.3.1.2
   ATP + NH3 + Undecaprenyl-diphospho-N-acetylmuramoyl--N-acetylglucosamine-L-ala-D-glu-meso-2-6-diaminopimeloyl-D-ala-D-ala => ADP + Phosphate + H+ + Undecaprenyl-diphospho-N-acetylmuramoyl-(N-acetylglucosamine)-L-alanyl-D-glutaminyl-meso-2,6-diaminopimeloyl-D-alanyl-D-alanine  (cytosol)
   Genes: SLIT_RS00465 and SLIT_RS14585

6. UDP-N-acetyl-D-glucosamine:N-acetyl-alpha-D-muramyl(oyl-L-Ala-gamma-D-Glu-L-Lys-D-Ala-D-Ala)-diphosphoundecaprenol 4-beta-N-acetylglucosaminlytransferase, EC 2.4.1.227
   UDP-N-acetylglucosamine + MurAc(oyl-L-Ala-D-gamma-Glu-L-Lys-D-Ala-D-Ala)-diphospho- undecaprenol <=> UDP + Undecaprenyl-diphospho-N-acetylmuramoyl-(N-acetylglucosamine)-L-alanyl-gamma-D-glutamyl-L-lysyl-D-alanyl-D-alanine  (cytosol)
   Genes: SLIT_RS13575
   KEGG R05662

7. Undecaprenyl-diphospho-N-acetylmuramoyl-(N-acetylglucosamine)-L-alanyl-gamma-D-glutamyl-L-lysyl-D-alanyl-D-alanine:ammonia ligase (ADP-forming), EC 6.3.5.-
   ATP + NH3 + Undecaprenyl-diphospho-N-acetylmuramoyl-(N-acetylglucosamine)-L-alanyl-gamma-D-glutamyl-L-lysyl-D-alanyl-D-alanine => ADP + Phosphate + H+ + Undecaprenyl-diphospho-N-acetylmuramoyl-(N-acetylglucosamine)-L-alanyl-D-isoglutaminyl-L-lysyl-D-alanyl-D-alanine  (cytosol)
   Genes: SLIT_RS00465 and SLIT_RS14585
   KEGG R05030

Genes: SLIT_RS13575, SLIT_RS13590, SLIT_RS00465, SLIT_RS14585, SLIT_RS14570